AGORA2 Streptococcus mutans TCI 30: Flavonoid, isoflavonoid, and polyphenol metabolism
Organism: Streptococcus mutans TCI 30
15 reactions and 12 genes.

1. S-Adenosyl-L-methionine:zymosterol C-methyltransferase
   S-Adenosyl-L-methionine + zymosterol <-> S-Adenosyl-L-homocysteine + Fecosterol + H+  (cytosol)
   Genes: I6L88_RS04600 [WP_002264319.1] or KCK_RS0104220

2. S-Adenosyl-L-methionine: Cycloartenol Methyltransferase
   S-Adenosyl-L-methionine + Cycloartenol <-> 24-Methylenecycloartanol + S-Adenosyl-L-homocysteine + H+  (cytosol)
   Genes: I6L88_RS04600 [WP_002264319.1] or KCK_RS0104220

3. hydroxycinnamoyl-CoA:anthocyanidin 3,5-diglucoside 5-O-glucoside-6-O-hydroxycinnamoyltransferase
   Caffeoyl-CoA + Pelargonidin 3,5-di-beta-D-glucoside <-> CoA + H+ + Pelargonidin 3-glucoside 5-caffeoylglucoside  (cytosol)
   Genes: KCK_RS0107290

4. hydroxycinnamoyl-CoA:anthocyanidin 3,5-diglucoside 5-O-glucoside-6-O-hydroxycinnamoyltransferase
   Caffeoyl-CoA + Delphinidin 3,5-diglucoside <-> CoA + Delphinidin 3-glucoside 5-caffoyl-glucoside + H+  (cytosol)
   Genes: KCK_RS0107290

5. hydroxycinnamoyl-CoA:anthocyanidin 3,5-diglucoside 5-O-glucoside-6-O-hydroxycinnamoyltransferase
   4-coumaroyl-CoA(4-) + Pelargonidin 3,5-di-beta-D-glucoside <-> Pelargonidin 3-O-beta-D-glucoside 5-O-(6-coumaroyl-beta-D-glucoside) + CoA  (cytosol)
   Genes: KCK_RS0107290

6. hydroxycinnamoyl-CoA:anthocyanidin 3,5-diglucoside 5-O-glucoside-6-O-hydroxycinnamoyltransferase
   4-coumaroyl-CoA(4-) + Delphinidin 3,5-diglucoside <-> Delphinidin 3-O-beta-D-glucoside 5-O-(6-coumaroyl-beta-D-glucoside) + CoA  (cytosol)
   Genes: KCK_RS0107290

7. hydroxycinnamoyl-CoA:anthocyanidin 3,5-diglucoside 5-O-glucoside-6-O-hydroxycinnamoyltransferase
   Caffeoyl-CoA + Cyanin <-> Cyanidin 3-glucoside 5-caffeoylglucoside + CoA + H+  (cytosol)
   Genes: KCK_RS0107290

8. hydroxycinnamoyl-CoA:anthocyanidin 3,5-diglucoside 5-O-glucoside-6-O-hydroxycinnamoyltransferase
   4-coumaroyl-CoA(4-) + Cyanin <-> Cyanidin 3-O-beta-D-glucoside 5-O-(6-coumaroyl-beta-D-glucoside) + CoA  (cytosol)
   Genes: KCK_RS0107290

9. (R)-mandelate:NAD+ 2-oxidoreductase
   NAD+ + (R)-Mandelate <-> Benzoylformate + H+ + NADH  (cytosol)
   Genes: I6L88_RS04405 [WP_002263802.1] or KCK_RS0104415

10. (R)-(+)-Citronellal:NAD+ Oxidoreductase
   H2O + NAD+ + (R)-(+)-Citronellal <-> Citronellate + 2 H+ + NADH  (cytosol)
   Genes: I6L88_RS04405 [WP_002263802.1] or KCK_RS0104415

11. (S)-(-)-Citronellal:NAD+ Oxidoreductase
   H2O + NAD+ + (S)-3,7-Dimethyloct-6-enal <-> Citronellate + 2 H+ + NADH  (cytosol)
   Genes: I6L88_RS04405 [WP_002263802.1] or KCK_RS0104415

12. thiomorpholine-3-carboxylate:NADP+ 5,6-oxidoreductase
   NADP+ + Thiomorpholine 3-carboxylate <-> 3,4-Dehydrothiomorpholine-3-carboxylate + H+ + NADPH  (cytosol)
   Genes: WP_002269739.1 or I6L88_RS09460 [WP_002263481.1] or I6L88_RS03975 [WP_002262251.1]

13. thiomorpholine-3-carboxylate:NAD+ 5,6-oxidoreductase
   NAD+ + Thiomorpholine 3-carboxylate <-> 3,4-Dehydrothiomorpholine-3-carboxylate + H+ + NADH  (cytosol)
   Genes: WP_002269739.1 or I6L88_RS03975 [WP_002262251.1] or I6L88_RS09460 [WP_002263481.1]

14. violaxanthin-neoxanthin isomerase (epoxide-opening)
   Violaxanthin <-> Neoxanthin  (cytosol)
   Genes: WP_014677986.1 or KCK_RS0102685 or WP_002266085.1 or WP_019321881.1

15. violaxanthin-neoxanthin isomerase (epoxide-opening)
   9-cis-Neoxanthin <-> 9-cis-Violaxanthin  (cytosol)
   Genes: WP_014677986.1 or WP_019321881.1 or WP_002266085.1 or KCK_RS0102685